# Cardiolipin Biosynthesis CL(18:1(9Z)/18:1(9Z)/18:2(9Z,12Z)/16:0) (SMP0094517, PW095538)

Organism: Rattus norvegicus
Category: Metabolic

## Reactions and transport
1. NADH + Dihydroxyacetone phosphate + Hydrogen Ion => NAD + Glycerol 3-phosphate; catalysed by Glycerol-3-phosphate dehydrogenase [NAD(+)], cytoplasmic (Gpd1l)
2. Oleoyl-CoA + Glycerol 3-phosphate => Coenzyme A + LPA(18:1(9Z)/0:0); catalysed by Glycerol-3-phosphate acyltransferase 2, mitochondrial (Gpat2)
3. LPA(18:1(9Z)/0:0) + Oleoyl-CoA => Coenzyme A + PA(18:1(9Z)/18:1(9Z)); catalysed by 1-acylglycerol-3-phosphate O-acyltransferase 1
4. Transport: PA(18:1(9Z)/18:1(9Z)) [Mitochondrial Outer Membrane] => PA(18:1(9Z)/18:1(9Z)) [Mitochondrial Inner Membrane]
5. Cytidine triphosphate + PA(18:1(9Z)/18:1(9Z)) => CDP-DG(18:1(9Z)/18:1(9Z)) + Pyrophosphate; catalysed by Phosphatidate cytidylyltransferase (Cds2); EC 2.7.7.41
6. CDP-DG(18:1(9Z)/18:1(9Z)) + Glycerol 3-phosphate => Cytidine monophosphate + PGP(18:1(9Z)/18:1(9Z)); catalysed by CDP-diacylglycerol--glycerol-3-phosphate 3-phosphatidyltransferase (Pgs1); EC 2.7.8.5
7. Water + PGP(18:1(9Z)/18:1(9Z)) => PG(18:1(9Z)/18:1(9Z)) + Phosphate; catalysed by Phosphatidylglycerophosphatase and protein-tyrosine phosphatase 1 (Ptpmt1)
8. PG(18:1(9Z)/18:1(9Z)) + CDP-DG(18:2(9Z,12Z)/16:0) => Cytidine monophosphate + CL(18:1(9Z)/18:1(9Z)/18:2(9Z,12Z)/16:0); catalysed by Cardiolipin synthase (CMP-forming) (Crls1)

## Linked pathways
Glycolysis via Dihydroxyacetone phosphate

## Proteins
Phosphatidate cytidylyltransferase (Cds2, G3V8W2); Phosphatidylglycerophosphatase and protein-tyrosine phosphatase 1 (Ptpmt1, G3V7B6); CDP-diacylglycerol--glycerol-3-phosphate 3-phosphatidyltransferase (Pgs1, D4A5W8); Cardiolipin synthase (CMP-forming) (Crls1, Q5U2V5); Glycerol-3-phosphate dehydrogenase [NAD(+)] (Gpd1l, D3ZAP9); Glycerol-3-phosphate acyltransferase 2, mitochondrial (Gpat2, D3ZI76); 1-acylglycerol-3-phosphate O-acyltransferase 1

## Metabolites
CDP-DG(18:1(9Z)/18:1(9Z)); CDP-DG(18:2(9Z,12Z)/16:0); CL(18:1(9Z)/18:1(9Z)/18:2(9Z,12Z)/16:0); Coenzyme A; Cytidine monophosphate; Cytidine triphosphate; Dihydroxyacetone phosphate; Glycerol 3-phosphate; Hydrogen Ion; LPA(18:1(9Z)/0:0); NAD; NADH; Oleoyl-CoA; PA(18:1(9Z)/18:1(9Z)); PG(18:1(9Z)/18:1(9Z)); PGP(18:1(9Z)/18:1(9Z)); Phosphate; Pyrophosphate; Water

## Summary
Cardiolipin (CL) is an important component of the inner mitochondrial membrane where it constitutes about 20% of the total lipid composition. It is essential for the optimal function of numerous enzymes that are involved in mitochondrial energy metabolism (Wikipedia). Cardiolipin biosynthesis occurs mainly in the mitochondria, but there also exists an alternative synthesis route for CDP-diacylglycerol that takes place in the endoplasmic reticulum. This second route may supplement this pathway. All membrane-localized enzymes are coloured dark green in the image. First, dihydroxyacetone phosphate (or glycerone phosphate) from glycolysis is used by the cytosolic enzyme glycerol-3-phosphate dehydrogenase [NAD(+)] to synthesize sn-glycerol 3-phosphate. Second, the mitochondrial outer membrane enzyme glycerol-3-phosphate acyltransferase esterifies an acyl-group to the sn-1 position of sn-glycerol 3-phosphate to form 1-acyl-sn-glycerol 3-phosphate (lysophosphatidic acid or LPA). Third, the enzyme 1-acyl-sn-glycerol-3-phosphate acyltransferase converts LPA into phosphatidic acid (PA or 1,2-diacyl-sn-glycerol 3-phosphate) by esterifying an acyl-group to the sn-2 position of the glycerol backbone. PA is then transferred to the inner mitochondrial membrane to continue cardiolipin synthesis. Fourth, magnesium-dependent phosphatidate cytidylyltransferase catalyzes the conversion of PA into CDP-diacylglycerol. Fifth, CDP-diacylglycerol--glycerol-3-phosphate 3-phosphatidyltransferase synthesizes phosphatidylglycerophosphate (PGP). Sixth, phosphatidylglycerophosphatase and protein-tyrosine phosphatase dephosphorylates PGP to form phosphatidylglycerol (PG). Last, cardiolipin synthase catalyzes the synthesis of cardiolipin by transferring a phosphatidyl group from a second CDP-diacylglycerol to PG. It requires a divalent metal cation cofactor.